Pathway: Glycerolipid metabolism - Escherichia coli O17:K52:H18 UMN026 (ExPEC)
KEGG pathway eum00561
Organism: Escherichia coli O17:K52:H18 UMN026 (ExPEC) (Prokaryotes > Bacteria > Enterobacteria > Escherichia)
Derived from the reference map by orthology, which does not show that the pathway is active here.
Class: Metabolism > Lipid metabolism

## Reactions
* sn-Glycerol 3-phosphate => 1-Acyl-sn-glycerol 3-phosphate. sn-Glycerol 3-phosphate + Acyl-CoA <=> 1-Acyl-sn-glycerol 3-phosphate + CoA (R00851, EC 2.3.1.15). Catalysed by glycerol-3-phosphate O-acyltransferase: plsB (ECUMN_4575).
* 1-Acyl-sn-glycerol 3-phosphate => Phosphatidate. Phosphatidate + CoA <=> 1-Acyl-sn-glycerol 3-phosphate + Acyl-CoA (R02241, EC 2.3.1.51). Catalysed by 1-acyl-sn-glycerol-3-phosphate acyltransferase: plsC (ECUMN_3501).
* Glycerol => sn-Glycerol 3-phosphate. ATP + Glycerol <=> ADP + sn-Glycerol 3-phosphate (R00847, EC 2.7.1.30). Catalysed by glycerol kinase: glpK (ECUMN_4454).
* Acyl phosphate + sn-Glycerol 3-phosphate => 1-Acyl-sn-glycerol 3-phosphate. Acyl phosphate + sn-Glycerol 3-phosphate <=> 1-Acyl-sn-glycerol 3-phosphate + Orthophosphate (R12241, EC 2.3.1.275). Catalysed by acyl phosphate:glycerol-3-phosphate acyltransferase: plsY (ECUMN_3542).
* 1,2-Diacyl-sn-glycerol => Phosphatidate. ATP + 1,2-Diacyl-sn-glycerol <=> ADP + Phosphatidate (R02240, EC 2.7.1.107). Catalysed by diacylglycerol kinase (ATP): dgkA (ECUMN_4576).
* Digalactosyl-diacylglycerol => 1,2-Diacyl-3-beta-D-galactosyl-sn-glycerol. Digalactosyl-diacylglycerol + H2O <=> 1,2-Diacyl-3-beta-D-galactosyl-sn-glycerol + D-Galactose (R04470, EC 3.2.1.22). Catalysed by alpha-galactosidase: melA (ECUMN_4651).
* Glycerol <=> Glycerone. Glycerol + NAD+ <=> Glycerone + NADH + H+ (R01034, EC 1.1.1.6). Catalysed by glycerol dehydrogenase: gldA (ECUMN_4477).
* Glycerone => Glycerone phosphate. Phosphoenolpyruvate + Glycerone <=> Pyruvate + Glycerone phosphate (R01012, EC 2.7.1.121). Catalysed by phosphoenolpyruvate---glycerone phosphotransferase subunit DhaK: dhaK (ECUMN_1496); phosphoenolpyruvate---glycerone phosphotransferase subunit DhaL: dhaL (ECUMN_1495); phosphoenolpyruvate---glycerone phosphotransferase subunit DhaM: dhaH (ECUMN_1494).
* D-Glycerate => 2-Phospho-D-glycerate. D-Glycerate + ATP <=> 2-Phospho-D-glycerate + ADP (R08572, EC 2.7.1.165). Catalysed by glycerate 2-kinase: glxK (ECUMN_0554), garK (ECUMN_3606).
* Glycerol <=> D-Glyceraldehyde. Glycerol + NADP+ <=> D-Glyceraldehyde + NADPH + H+ (R01041, EC 1.1.1.2). Catalysed by alcohol dehydrogenase (NADP+): yahK (ECUMN_0368).
* Acyl-[acyl-carrier protein] => Acyl phosphate. Acyl-[acyl-carrier protein] + Orthophosphate <=> Acyl phosphate + Acyl-carrier protein (R12240, EC 2.3.1.274). Catalysed by phosphate acyltransferase: plsX (ECUMN_1265).

## Compounds on the reference map, across all species
UDP-glucose; Acyl-CoA; sn-Glycerol 3-phosphate; D-Glucose 1-phosphate; Glycerone phosphate; Glycerol; Fatty acid; Acyl-[acyl-carrier protein]; Glycerone; 3-Phospho-D-glycerate; D-Glycerate; Phosphatidate; Triacylglycerol; D-Glyceraldehyde; 2-Phospho-D-glycerate; 1,2-Diacyl-sn-glycerol; 1-Acyl-sn-glycerol 3-phosphate; 3-Hydroxypropanal; 1-Acylglycerol; Acyl phosphate; Propane-1,3-diol; 1,2-Diacyl-3-beta-D-galactosyl-sn-glycerol; 3-D-Glucosyl-1,2-diacylglycerol; 2-Acyl-3-O-(beta-D-galactosyl)-sn-glycerol; 1,2-Diacyl-3-[3-(alpha-D-N-acetylneuraminyl)-beta-D-galactosyl]-sn-glycerol; 3-beta-D-Galactosyl-sn-glycerol; Digalactosyl-diacylglycerol; Acyl1-monogalactosyl-diacylglycerol; Diglucosyldiacylglycerol; Glycerophosphoglycoglycerolipid; Lipoteichoic acid; 1,2-Diacyl-3-alpha-D-glucosyl-sn-glycerol; alpha-Kojibiosyldiacylglycerol; UDP-6-sulfoquinovose; Sulfoquinovosyldiacylglycerol; Glycerophosphoglycoglycerolipid; Lipoteichoic acid; 1,2-Diacyl-3-O-[beta-D-galactosyl-(1->6)-beta-D-galactosyl]-sn-glycerol

## Related pathways
* Glycolysis / Gluconeogenesis; Fatty acid degradation; Glycerophospholipid metabolism
